Pathway: Metabolic pathways - Geomonas subterranea (part 5 of 7)
KEGG pathway gsub01100
Organism: Geomonas subterranea (Prokaryotes > Bacteria > Thermodesulfobacteriota > Geomonas)
Derived from the reference map by orthology, which does not show that the pathway is active here.

UDP-GalNAcA biosynthesis, UDP-GlcNAc => UDP-GalNAcA (module M01036, partly present):
Step 1: UDP-N-acetyl-alpha-D-glucosamine <=> UDP-N-acetyl-2-amino-2-deoxy-D-glucuronate. UDP-N-acetyl-alpha-D-glucosamine + 2 NAD+ + H2O <=> UDP-N-acetyl-2-amino-2-deoxy-D-glucuronate + 2 NADH + 2 H+ (R00421, EC 1.1.1.136). Catalysed by UDP-N-acetyl-D-glucosamine/UDP-N-acetyl-D-galactosamine dehydrogenase: KP001_02995, KP001_03635.
Step 2: UDP-N-acetyl-2-amino-2-deoxy-D-glucuronate <=> UDP-N-acetyl-D-galactosaminuronic acid. Reaction R08706. No gene is listed for this step.
Step 3: From the substrate of step 1: UDP-N-acetyl-alpha-D-glucosamine <=> UDP-N-acetyl-D-galactosamine. Reaction R00418. No gene is listed for this step.
Step 4: UDP-N-acetyl-D-galactosamine <=> UDP-N-acetyl-D-galactosaminuronic acid. UDP-N-acetyl-D-galactosamine + 2 NAD+ + H2O <=> UDP-N-acetyl-D-galactosaminuronic acid + 2 NADH + 2 H+ (R06894, EC 1.1.1.-). Catalysed by UDP-N-acetyl-D-glucosamine/UDP-N-acetyl-D-galactosamine dehydrogenase: KP001_02995, KP001_03635.

UDP-QuiNAc biosynthesis, UDP-GlcNAc => UDP-QuiNAc (module M01009, partly present):
Step 1: UDP-N-acetyl-alpha-D-glucosamine <=> UDP-2-acetamido-4-dehydro-2,6-dideoxyglucose. Reaction R10266. No gene is listed for this step.
Step 2: UDP-2-acetamido-4-dehydro-2,6-dideoxyglucose <=> UDP-2-acetamido-2,6-dideoxy-alpha-D-glucose. UDP-2-acetamido-4-dehydro-2,6-dideoxyglucose + NADPH + H+ <=> UDP-2-acetamido-2,6-dideoxy-alpha-D-glucose + NADP+ (R12556, EC 1.1.1.426). Catalysed by UDP-N-acetyl-alpha-D-quinovosamine dehydrogenase: KP001_03105. Alternatively: UDP-2-acetamido-4-dehydro-2,6-dideoxyglucose + NADH + H+ <=> UDP-2-acetamido-2,6-dideoxy-alpha-D-glucose + NAD+ (R12760, EC 1.1.1.426). Catalysed by UDP-N-acetyl-alpha-D-quinovosamine dehydrogenase: KP001_03105.

CMP-Leg5Ac7Ac biosynthesis, UDP-BacNAc4NAc => CMP-Leg5Ac7Ac (module M01011, partly present):
Step 1: UDP-N,N'-diacetylbacillosamine <=> 2,4-Diacetamido-2,4,6-trideoxy-D-mannopyranose. UDP-N,N'-diacetylbacillosamine + H2O <=> UDP + 2,4-Diacetamido-2,4,6-trideoxy-D-mannopyranose (R10187, EC 3.2.1.184). Catalysed by GDP/UDP-N,N'-diacetylbacillosamine 2-epimerase (hydrolysing): neuC (KP001_19670).
Step 2: 2,4-Diacetamido-2,4,6-trideoxy-D-mannopyranose <=> N,N'-Diacetyllegionaminate. Reaction R10304. No gene is listed for this step.
Step 3: N,N'-Diacetyllegionaminate <=> CMP-N,N'-diacetyllegionaminate. CTP + N,N'-Diacetyllegionaminate <=> CMP-N,N'-diacetyllegionaminate + Diphosphate (R10182, EC 2.7.7.82). Catalysed by CMP-N,N'-diacetyllegionaminic acid synthase: KP001_18470, KP001_19695.

Further reactions:
* (S)-3-Hydroxyhexadecanoyl-CoA <=> 3-Oxopalmitoyl-CoA. (S)-3-Hydroxyhexadecanoyl-CoA + NAD+ <=> 3-Oxopalmitoyl-CoA + NADH + H+ (R04737, EC 1.1.1.35). Catalysed by 3-hydroxyacyl-CoA dehydrogenase: KP001_05570.
* 3-Oxopalmitoyl-CoA <=> Tetradecanoyl-CoA + Acetyl-CoA. Tetradecanoyl-CoA + Acetyl-CoA <=> CoA + 3-Oxopalmitoyl-CoA (R03991, EC 2.3.1.16). Catalysed by acetyl-CoA acyltransferase: KP001_05565.
* (S)-3-Hydroxytetradecanoyl-CoA <=> 3-Oxotetradecanoyl-CoA. (S)-3-Hydroxytetradecanoyl-CoA + NAD+ <=> 3-Oxotetradecanoyl-CoA + NADH (R04739, EC 1.1.1.35). Catalysed by 3-hydroxyacyl-CoA dehydrogenase: KP001_05570.
* 3-Oxotetradecanoyl-CoA <=> Lauroyl-CoA + Acetyl-CoA. Lauroyl-CoA + Acetyl-CoA <=> CoA + 3-Oxotetradecanoyl-CoA (R03858, EC 2.3.1.16). Catalysed by acetyl-CoA acyltransferase: KP001_05565.
* (S)-3-Hydroxydodecanoyl-CoA <=> 3-Oxododecanoyl-CoA. (S)-3-Hydroxydodecanoyl-CoA + NAD+ <=> 3-Oxododecanoyl-CoA + NADH + H+ (R04741, EC 1.1.1.35). Catalysed by 3-hydroxyacyl-CoA dehydrogenase: KP001_05570.
* 3-Oxododecanoyl-CoA <=> Decanoyl-CoA + Acetyl-CoA. Decanoyl-CoA + Acetyl-CoA <=> CoA + 3-Oxododecanoyl-CoA (R04742, EC 2.3.1.16). Catalysed by acetyl-CoA acyltransferase: KP001_05565.
* (S)-Hydroxydecanoyl-CoA <=> 3-Oxodecanoyl-CoA. (S)-Hydroxydecanoyl-CoA + NAD+ <=> 3-Oxodecanoyl-CoA + NADH + H+ (R04743, EC 1.1.1.35). Catalysed by 3-hydroxyacyl-CoA dehydrogenase: KP001_05570.
* 3-Oxodecanoyl-CoA <=> Octanoyl-CoA + Acetyl-CoA. Octanoyl-CoA + Acetyl-CoA <=> CoA + 3-Oxodecanoyl-CoA (R03778, EC 2.3.1.16). Catalysed by acetyl-CoA acyltransferase: KP001_05565.
* (S)-3-Hydroxyoctanoyl-CoA <=> 3-Oxooctanoyl-CoA. (S)-3-Hydroxyoctanoyl-CoA + NAD+ <=> 3-Oxooctanoyl-CoA + NADH + H+ (R04745, EC 1.1.1.35). Catalysed by 3-hydroxyacyl-CoA dehydrogenase: KP001_05570.
* 3-Oxooctanoyl-CoA <=> Hexanoyl-CoA + Acetyl-CoA. Hexanoyl-CoA + Acetyl-CoA <=> CoA + 3-Oxooctanoyl-CoA (R04747, EC 2.3.1.16). Catalysed by acetyl-CoA acyltransferase: KP001_05565.
* Hexanoyl-CoA <=> trans-Hex-2-enoyl-CoA. Hexanoyl-CoA + FAD <=> trans-Hex-2-enoyl-CoA + FADH2 (R04751, EC 1.3.8.1). Catalysed by butyryl-CoA dehydrogenase: KP001_01545, KP001_01565.
* (S)-Hydroxyhexanoyl-CoA <=> 3-Oxohexanoyl-CoA. (S)-Hydroxyhexanoyl-CoA + NAD+ <=> 3-Oxohexanoyl-CoA + NADH + H+ (R04748, EC 1.1.1.35). Catalysed by 3-hydroxyacyl-CoA dehydrogenase: KP001_05570.
* 3-Oxohexanoyl-CoA <=> Butanoyl-CoA + Acetyl-CoA. Acetyl-CoA + Butanoyl-CoA <=> CoA + 3-Oxohexanoyl-CoA (R01177, EC 2.3.1.16, 2.3.1.9). Catalysed by acetyl-CoA C-acetyltransferase: KP001_01530, KP001_02010, KP001_08780; acetyl-CoA acyltransferase: KP001_05565.
* Butanoyl-CoA <=> Crotonoyl-CoA. Butanoyl-CoA + FAD <=> FADH2 + Crotonoyl-CoA (R01175, EC 1.3.8.1). Catalysed by butyryl-CoA dehydrogenase: KP001_01545, KP001_01565.
* Crotonoyl-CoA <=> (S)-3-Hydroxybutanoyl-CoA. (S)-3-Hydroxybutanoyl-CoA <=> Crotonoyl-CoA + H2O (R03026, EC 4.2.1.150). Catalysed by short-chain-enoyl-CoA hydratase: KP001_00175, KP001_01540, KP001_02020.
* (S)-3-Hydroxybutanoyl-CoA <=> Acetoacetyl-CoA. (S)-3-Hydroxybutanoyl-CoA + NAD+ <=> Acetoacetyl-CoA + NADH + H+ (R01975, EC 1.1.1.35). Catalysed by 3-hydroxyacyl-CoA dehydrogenase: KP001_05570.
* Acetoacetyl-CoA <=> Acetyl-CoA. 2 Acetyl-CoA <=> CoA + Acetoacetyl-CoA (R00238, EC 2.3.1.16, 2.3.1.9). Catalysed by acetyl-CoA C-acetyltransferase: KP001_01530, KP001_02010, KP001_08780; acetyl-CoA acyltransferase: KP001_05565.
* Propenoyl-CoA <=> Propanoyl-CoA. Propanoyl-CoA + NADP+ <=> Propenoyl-CoA + NADPH + H+ (R00919, EC 1.3.1.-). Catalysed by acrylyl-CoA reductase (NADPH): KP001_18685.
* 7,9,12-Octaketide intermediate 3 <=> Octaketide bicyclic intermediate. 7,9,12-Octaketide intermediate 3 <=> Octaketide bicyclic intermediate + H2O (R09305, EC 4.-.-.-). Catalysed by cyclase: KP001_10760.
* 2-Hydroxymuconate <=> gamma-Oxalocrotonate (R03966, EC 5.3.2.6). Catalysed by 4-oxalocrotonate tautomerase: KP001_05085, KP001_05990, KP001_09710.
* 2-Hydroxy-5-methyl-cis,cis-muconate <=> 2-Oxo-5-methyl-cis-muconate (R05389, EC 5.3.2.6). Catalysed by 4-oxalocrotonate tautomerase: KP001_05085, KP001_05990, KP001_09710.
* 3-Oxo-OPC8-CoA <=> OPC6-CoA. OPC6-CoA + Acetyl-CoA <=> CoA + 3-Oxo-OPC8-CoA (R07891, EC 2.3.1.16). Catalysed by acetyl-CoA acyltransferase: KP001_05565.
* 3-Oxo-OPC6-CoA <=> OPC4-CoA. OPC4-CoA + Acetyl-CoA <=> CoA + 3-Oxo-OPC6-CoA (R07895, EC 2.3.1.16). Catalysed by acetyl-CoA acyltransferase: KP001_05565.
* 3-Oxo-OPC4-CoA <=> (+)-7-Isojasmonic acid CoA. (+)-7-Isojasmonic acid CoA + Acetyl-CoA <=> CoA + 3-Oxo-OPC4-CoA (R07899, EC 2.3.1.16). Catalysed by acetyl-CoA acyltransferase: KP001_05565.
* 2-Oxoglutarate + Acetyl-CoA <=> (R)-2-Hydroxybutane-1,2,4-tricarboxylate. Acetyl-CoA + H2O + 2-Oxoglutarate <=> (R)-2-Hydroxybutane-1,2,4-tricarboxylate + CoA (R00271, EC 2.3.3.14). Catalysed by homocitrate synthase NifV: nifV (KP001_05825).
* (2S)-Ethylmalonyl-CoA <=> (2R)-Ethylmalonyl-CoA (R09979, EC 5.1.99.1). Catalysed by methylmalonyl-CoA/ethylmalonyl-CoA epimerase: mce.
* 2-Oxoglutarate <=> L-Glutamate. L-Glutamate + NADP+ + H2O <=> 2-Oxoglutarate + Ammonia + NADPH + H+ (R00248, EC 1.4.1.13, 1.4.1.3, 1.4.1.4). Catalysed by glutamate dehydrogenase (NAD(P)+): KP001_13970; glutamate dehydrogenase (NADP+): gdhA (KP001_15610); glutamate synthase (NADPH) large chain: gltB (KP001_08935); glutamate synthase (NADPH) small chain: KP001_08940, gltA (KP001_16610).
* D-Erythrose 4-phosphate + Glycerone phosphate <=> Sedoheptulose 1,7-bisphosphate. Sedoheptulose 1,7-bisphosphate <=> Glycerone phosphate + D-Erythrose 4-phosphate (R01829, EC 4.1.2.13). Catalysed by fructose-bisphosphate aldolase, class II: KP001_21050.
* 5'-Methylthioadenosine <=> 5-Methylthio-D-ribose. 5'-Methylthioadenosine + H2O <=> Adenine + 5-Methylthio-D-ribose (R01401, EC 3.2.2.9). Catalysed by adenosylhomocysteine nucleosidase: KP001_20350.
* 5'-Methylthioadenosine <=> S-Methyl-5-thio-D-ribose 1-phosphate. 5'-Methylthioadenosine + Orthophosphate <=> Adenine + S-Methyl-5-thio-D-ribose 1-phosphate (R01402, EC 2.4.2.28). Catalysed by 5'-methylthioadenosine phosphorylase: mtnP (KP001_03295); purine-nucleoside/S-methyl-5'-thioadenosine phosphorylase / adenosine deaminase: pgeF.
* S-Methyl-5-thio-D-ribose 1-phosphate <=> S-Methyl-5-thio-D-ribulose 1-phosphate (R04420, EC 5.3.1.23). Catalysed by methylthioribose-1-phosphate isomerase: mtnA (KP001_18800).
* trans-Anhydromevalonate 5-phosphate <=> Isopentenyl phosphate. trans-Anhydromevalonate 5-phosphate <=> Isopentenyl phosphate + CO2 (R12895, EC 4.1.1.126). Catalysed by flavin prenyltransferase: KP001_15305.
* Dolichyl phosphate D-mannose + [Protein]-L-serine <=> (Man)1 (Ser/Thr)1. Dolichyl phosphate D-mannose + [Protein]-L-serine <=> Dolichyl phosphate + G13027 (R07620, EC 2.4.1.109). Catalysed by dolichyl-phosphate-mannose-protein mannosyltransferase: KP001_19515.
* alpha-D-Glucose 6-phosphate <=> beta-D-Glucose 6-phosphate (R02739, EC 5.3.1.9). Catalysed by glucose-6-phosphate isomerase: KP001_19865.
* 2-Phosphoglycolate <=> Glycolate. 2-Phosphoglycolate + H2O <=> Glycolate + Orthophosphate (R01334, EC 3.1.3.18). Catalysed by phosphoglycolate phosphatase: KP001_12340.
* Glycolate + Oxygen <=> Glyoxylate + Hydrogen peroxide (R00475, EC 1.1.3.15). Catalysed by glycolate dehydrogenase FAD-linked subunit: KP001_09345, KP001_13400; glycolate dehydrogenase iron-sulfur subunit: KP001_09340, KP001_13405.
* L-Proline <=> L-Prolyl-[pcp]. L-Proline + Peptidyl-carrier protein + ATP <=> L-Prolyl-[pcp] + AMP + Diphosphate (R06746, EC 6.2.1.53). Catalysed by L-proline---[L-prolyl-carrier protein] ligase: KP001_13540.
* L-Prolyl-[pcp] <=> Pyrrole-2-carbonyl-[pcp]. L-Prolyl-[pcp] + 2 Electron-transferring flavoprotein <=> Pyrrole-2-carbonyl-[pcp] + 2 Reduced electron-transferring flavoprotein (R06747, EC 1.3.8.14). Catalysed by L-prolyl-PCP dehydrogenase: KP001_13535.
* Uridine <=> alpha-D-Ribose 1-phosphate. Uridine + Orthophosphate <=> Uracil + alpha-D-Ribose 1-phosphate (R01876, EC 2.4.2.2). Catalysed by purine/pyrimidine-nucleoside phosphorylase: KP001_10215.
* Demethylmenaquinol <=> Menaquinol. Demethylmenaquinol + S-Adenosyl-L-methionine <=> Menaquinol + S-Adenosyl-L-homocysteine (R09736, EC 2.1.1.163). Catalysed by demethylmenaquinone methyltransferase / 2-methoxy-6-polyprenyl-1,4-benzoquinol methylase: ubiE.
* N-Succinyl-2-L-amino-6-oxoheptanedioate <=> N-Succinyl-LL-2,6-diaminoheptanedioate. N-Succinyl-LL-2,6-diaminoheptanedioate + 2-Oxoglutarate <=> N-Succinyl-2-L-amino-6-oxoheptanedioate + L-Glutamate (R04475, EC 2.6.1.17). Catalysed by acetylornithine/N-succinyldiaminopimelate aminotransferase: KP001_09130, KP001_18860.
* Phenylacetic acid <=> Phenylacetyl-CoA. ATP + Phenylacetic acid + CoA <=> AMP + Diphosphate + Phenylacetyl-CoA (R02539, EC 6.2.1.30). Catalysed by phenylacetate-CoA ligase: KP001_05325, KP001_05365.
* (3S)-3-Hydroxyadipyl-CoA <=> 3-Oxoadipyl-CoA. (3S)-3-Hydroxyadipyl-CoA + NAD+ <=> 3-Oxoadipyl-CoA + NADH + H+ (R06941, EC 1.1.1.157). Catalysed by 3-hydroxybutyryl-CoA dehydrogenase: KP001_01535, KP001_02015.
* 3-Oxoadipyl-CoA <=> Succinyl-CoA. Succinyl-CoA + Acetyl-CoA <=> CoA + 3-Oxoadipyl-CoA (R00829, EC 2.3.1.16). Catalysed by acetyl-CoA acyltransferase: KP001_05565.
* 3,4-Dihydroxy-L-phenylalanine <=> 4,5-seco-Dopa. 3,4-Dihydroxy-L-phenylalanine + Oxygen <=> 4,5-seco-Dopa (R08836, EC 1.13.11.-). Catalysed by 4,5-DOPA dioxygenase extradiol: ygiD (KP001_13610).
* L-Formylkynurenine <=> L-Kynurenine. L-Formylkynurenine + H2O <=> Formate + L-Kynurenine (R01959, EC 3.5.1.9). Catalysed by arylformamidase: KP001_19085.
* (Z)-But-2-ene-1,2,3-tricarboxylate <=> (2S,3R)-3-Hydroxybutane-1,2,3-tricarboxylate. (2S,3R)-3-Hydroxybutane-1,2,3-tricarboxylate <=> (Z)-But-2-ene-1,2,3-tricarboxylate + H2O (R04425, EC 4.2.1.99). Catalysed by aconitate hydratase 2 / 2-methylisocitrate dehydratase: acnB; aconitate hydratase A / 2-methylisocitrate dehydratase: acnA.
* L-Leucine <=> 4-Methyl-2-oxopentanoate. L-Leucine + 2-Oxoglutarate <=> 4-Methyl-2-oxopentanoate + L-Glutamate (R01090, EC 2.6.1.42). Catalysed by branched-chain amino acid aminotransferase: KP001_13360.
* Oxaloacetate <=> L-Aspartate. L-Aspartate + 2-Oxoglutarate <=> Oxaloacetate + L-Glutamate (R00355, EC 2.6.1.1). Catalysed by aspartate aminotransferase: KP001_11300.
* N-Acetyl-L-citrulline <=> L-Citrulline. N-Acetyl-L-citrulline + H2O <=> Acetate + L-Citrulline (R09107, EC 3.5.1.16). Catalysed by acetylornithine deacetylase: KP001_10790.
* Anthraniloyl-CoA <=> 2-Methylquinolin-4-ol. Anthraniloyl-CoA + 2 Malonyl-CoA <=> 2-Methylquinolin-4-ol + 3 CO2 + 3 CoA (R12049, EC 2.3.1.-). Catalysed by acyl carrier protein: KP001_03065, acpP (KP001_10375), KP001_20225.
* Indoleglycerol phosphate <=> Indole. Indoleglycerol phosphate <=> Indole + D-Glyceraldehyde 3-phosphate (R02340, EC 4.2.1.20). Catalysed by tryptophan synthase alpha chain: trpA; tryptophan synthase beta chain: trpB; tryptophan synthase beta chain: KP001_06465.
* Nitrogen <=> Ammonia. 16 ATP + Nitrogen + 8 Reduced ferredoxin + 8 H+ + 16 H2O <=> 16 Orthophosphate + 16 ADP + 8 Oxidized ferredoxin + 2 Ammonia + Hydrogen (R05185, EC 1.18.6.1). Catalysed by nitrogenase molybdenum-iron protein alpha chain: KP001_02250, KP001_02265, KP001_02280, KP001_02390, nifD (KP001_05815); nitrogenase iron protein NifH: KP001_02110, nifH (KP001_02135), nifH (KP001_05820); nitrogenase molybdenum-iron protein beta chain: KP001_02255, KP001_02260, KP001_02275, KP001_02395, nifK (KP001_05810).
* Nitric oxide <=> Nitrous oxide. 2 Nitric oxide + 2 Ferrocytochrome c + 2 H+ <=> Nitrous oxide + 2 Ferricytochrome c + H2O (R00294, EC 1.7.2.5). Catalysed by nitric oxide reductase subunit C: KP001_00665; nitric oxide reductase subunit B: KP001_00660, KP001_15350.
* Acetate <=> Acetyl-CoA. ATP + Acetate + CoA <=> AMP + Diphosphate + Acetyl-CoA (R00235, EC 6.2.1.1). Catalysed by acetyl-CoA synthetase: KP001_20220.
* D-Glucose 1-phosphate <=> UDP-glucose. UTP + D-Glucose 1-phosphate <=> Diphosphate + UDP-glucose (R00289, EC 2.7.7.9). Catalysed by UTP--glucose-1-phosphate uridylyltransferase: galU (KP001_02515).
* O-Phospho-4-hydroxy-L-threonine <=> 2-Amino-3-oxo-4-phosphonooxybutyrate. O-Phospho-4-hydroxy-L-threonine + NAD+ <=> 2-Amino-3-oxo-4-phosphonooxybutyrate + NADH + H+ (R05681, EC 1.1.1.262). Catalysed by 4-hydroxythreonine-4-phosphate dehydrogenase: pdxA (KP001_15455).
* 2-Amino-3-oxo-4-phosphonooxybutyrate <=> 3-Amino-2-oxopropyl phosphate. 2-Amino-3-oxo-4-phosphonooxybutyrate <=> 3-Amino-2-oxopropyl phosphate + CO2 (R07406, EC 1.1.1.262). Catalysed by 4-hydroxythreonine-4-phosphate dehydrogenase: pdxA.
* 3-Amino-2-oxopropyl phosphate <=> Pyridoxine phosphate. 3-Amino-2-oxopropyl phosphate + 1-Deoxy-D-xylulose 5-phosphate <=> Pyridoxine phosphate + Orthophosphate + 2 H2O (R05838, EC 2.6.99.2). Catalysed by pyridoxine 5-phosphate synthase: KP001_07540.
* D-Glyceraldehyde 3-phosphate <=> 3-Phospho-D-glycerate. D-Glyceraldehyde 3-phosphate + NADP+ + H2O <=> 3-Phospho-D-glycerate + NADPH + H+ (R01058, EC 1.2.1.9). Catalysed by glyceraldehyde-3-phosphate dehydrogenase (NADP+): KP001_03505.
* Thiamin monophosphate <=> Thiamine. Thiamin monophosphate + H2O <=> Thiamine + Orthophosphate (R02135, EC 3.1.3.100). Catalysed by ribosome biogenesis GTPase / thiamine phosphate phosphatase: rsgA (KP001_10585).
* UDP-N-acetyl-alpha-D-glucosamine <=> UDP-2-acetamido-2,6-dideoxy-beta-L-arabino-hexos-4-ulose. UDP-N-acetyl-alpha-D-glucosamine <=> UDP-2-acetamido-2,6-dideoxy-beta-L-arabino-hexos-4-ulose + H2O (R09697, EC 4.2.1.115). Catalysed by UDP-N-acetylglucosamine 4,6-dehydratase: pseB (KP001_20240).
* L-Threonine <=> 2-Oxobutanoate. L-Threonine <=> 2-Oxobutanoate + Ammonia (R00996, EC 4.3.1.19). Catalysed by threonine dehydratase: ilvA (KP001_18635).
* S-Adenosyl-L-homocysteine <=> S-Ribosyl-L-homocysteine. S-Adenosyl-L-homocysteine + H2O <=> S-Ribosyl-L-homocysteine + Adenine (R00194, EC 3.2.2.9). Catalysed by adenosylhomocysteine nucleosidase: KP001_20350.
* 7,8-Dihydroneopterin 3'-triphosphate <=> 6-Pyruvoyltetrahydropterin. 7,8-Dihydroneopterin 3'-triphosphate <=> 6-Pyruvoyltetrahydropterin + Triphosphate (R04286, EC 4.2.3.12). Catalysed by 6-pyruvoyltetrahydropterin/6-carboxytetrahydropterin synthase: queD.
* UDP-N-acetyl-alpha-D-glucosamine <=> N-Acetyl-D-mannosamine. UDP-N-acetyl-alpha-D-glucosamine + H2O <=> N-Acetyl-D-mannosamine + UDP (R00414, EC 3.2.1.183). Catalysed by UDP-N-acetylglucosamine 2-epimerase (hydrolysing): neuC (KP001_18460).
* Ammonia <=> L-Glutamine. ATP + L-Glutamate + Ammonia <=> ADP + Orthophosphate + L-Glutamine (R00253, EC 6.3.1.2). Catalysed by glutamine synthetase: glnA (KP001_10225), KP001_10235.
* Pseudaminic acid <=> CMP-pseudaminic acid. Pseudaminic acid + CTP <=> CMP-pseudaminic acid + Diphosphate (R09843, EC 2.7.7.81). Catalysed by pseudaminic acid cytidylyltransferase: pseF (KP001_20250).
* (2R)-3-Sulfolactate <=> 3-Sulfopyruvate. (2R)-3-Sulfolactate + NAD+ <=> 3-Sulfopyruvate + NADH + H+ (R07136, EC 1.1.1.37). Catalysed by malate dehydrogenase: mdh.
* L-Arginine <=> L-Ornithine + Urea. L-Arginine + H2O <=> L-Ornithine + Urea (R00551, EC 3.5.3.1). Catalysed by arginase: rocF (KP001_03955).
* D-Glyceraldehyde <=> D-Glycerate. D-Glyceraldehyde + H2O + Oxidized ferredoxin <=> D-Glycerate + H+ + Reduced ferredoxin (R08571, EC 1.2.7.5). Catalysed by aldehyde:ferredoxin oxidoreductase: KP001_01170, KP001_01805, KP001_06075, KP001_06130, KP001_11585, KP001_14310, KP001_14935.
* Propanoyl-CoA <=> Propenoyl-CoA. Electron-transferring flavoprotein + Propanoyl-CoA <=> Reduced electron-transferring flavoprotein + Propenoyl-CoA (R04432, EC 1.3.8.1). Catalysed by butyryl-CoA dehydrogenase: KP001_01545, KP001_01565.
* O-Phospho-L-homoserine <=> L-Threonine. O-Phospho-L-homoserine + H2O <=> L-Threonine + Orthophosphate (R01466, EC 4.2.3.1). Catalysed by threonine synthase: thrC (KP001_00920).
* 3-Dehydrosphinganine <=> Sphinganine. Sphinganine + NADP+ <=> 3-Dehydrosphinganine + NADPH + H+ (R02978, EC 1.1.1.102). Catalysed by 3-dehydrosphinganine reductase: KP001_17105.
* dTDP-3,4-dioxo-2,6-dideoxy-D-glucose <=> dTDP-3-amino-2,3,6-trideoxy-4-keto-D-glucose. dTDP-3,4-dioxo-2,6-dideoxy-D-glucose + L-Glutamate <=> dTDP-3-amino-2,3,6-trideoxy-4-keto-D-glucose + 2-Oxoglutarate (R06631, EC 2.6.1.-). Catalysed by dTDP-3-amino-2,3,6-trideoxy-4-keto-D-glucose/dTDP-3-amino-3,4,6-trideoxy-alpha-D-glucose/dTDP-2,6-dideoxy-D-kanosamine transaminase: KP001_11415.
* GTP <=> (8S)-3',8-Cyclo-7,8-dihydroguanosine 5'-triphosphate. GTP + S-Adenosyl-L-methionine + Reduced acceptor <=> (8S)-3',8-Cyclo-7,8-dihydroguanosine 5'-triphosphate + 5'-Deoxyadenosine + L-Methionine + Acceptor (R09394, EC 4.1.99.22). Catalysed by GTP 3',8-cyclase: moaA (KP001_01180), moaA (KP001_01895), moaA (KP001_04890).
* (8S)-3',8-Cyclo-7,8-dihydroguanosine 5'-triphosphate <=> Precursor Z. (8S)-3',8-Cyclo-7,8-dihydroguanosine 5'-triphosphate + H2O <=> Precursor Z + Diphosphate (R11372, EC 4.6.1.17). Catalysed by cyclic pyranopterin monophosphate synthase: moaC (KP001_04880).
* Adenylated molybdopterin <=> Molybdoenzyme molybdenum cofactor. Adenylated molybdopterin + Molybdate <=> Molybdoenzyme molybdenum cofactor + AMP + H2O (R09735, EC 2.10.1.1). Catalysed by molybdopterin molybdotransferase: KP001_01155, KP001_02445, KP001_04885, KP001_07255.
* L-Serine <=> Pyruvate. L-Serine <=> Pyruvate + Ammonia (R00220, EC 4.3.1.19). Catalysed by threonine dehydratase: ilvA.
* 8-Amino-7-(carboxyamino)nonanoate <=> Dethiobiotin. 8-Amino-7-(carboxyamino)nonanoate + ATP <=> Dethiobiotin + ADP + Orthophosphate (R12934, EC 6.3.3.3). Catalysed by dethiobiotin synthetase: bioD.
* Decaprenol phosphate + UDP-N-acetyl-D-glucosamine <=> GlcNAc-pyrophosphoryldecaprenol. UDP-N-acetyl-D-glucosamine + Decaprenol phosphate <=> UMP + GlcNAc-pyrophosphoryldecaprenol (R12075, EC 2.7.8.35). Catalysed by UDP-GlcNAc:undecaprenyl-phosphate/decaprenyl-phosphate GlcNAc-1-phosphate transferase: KP001_03110.
* 1D-myo-Inositol 3-phosphate <=> myo-Inositol. 1D-myo-Inositol 3-phosphate + H2O <=> myo-Inositol + Orthophosphate (R01187, EC 3.1.3.25). Catalysed by myo-inositol-1(or 4)-monophosphatase: KP001_02575.
* L-Arginine <=> Agmatine. L-Arginine <=> Agmatine + CO2 (R00566, EC 4.1.1.19). Catalysed by arginine decarboxylase: speA (KP001_09390).
* 1-Acyl-sn-glycerol 3-phosphate <=> Phosphatidate. Phosphatidate + CoA <=> 1-Acyl-sn-glycerol 3-phosphate + Acyl-CoA (R02241, EC 2.3.1.51). Catalysed by 1-acyl-sn-glycerol-3-phosphate acyltransferase: KP001_06690, KP001_17120.
* dTDP-3-oxo-4,6-dideoxy-D-glucose <=> dTDP-3-amino-3,4,6-trideoxy-D-glucose. dTDP-3-oxo-4,6-dideoxy-D-glucose + L-Glutamate <=> dTDP-3-amino-3,4,6-trideoxy-D-glucose + 2-Oxoglutarate (R06426, EC 2.6.1.106). Catalysed by dTDP-3-amino-2,3,6-trideoxy-4-keto-D-glucose/dTDP-3-amino-3,4,6-trideoxy-alpha-D-glucose/dTDP-2,6-dideoxy-D-kanosamine transaminase: KP001_11415.
* dTDP-3-oxo-2,6-dideoxy-D-glucose <=> dTDP-2,6-dideoxy-D-kanosamine (R08928). Catalysed by dTDP-3-amino-2,3,6-trideoxy-4-keto-D-glucose/dTDP-3-amino-3,4,6-trideoxy-alpha-D-glucose/dTDP-2,6-dideoxy-D-kanosamine transaminase: KP001_11415.
* (S)-1-Pyrroline-5-carboxylate <=> L-Proline. L-Proline + NAD+ <=> (S)-1-Pyrroline-5-carboxylate + NADH + H+ (R01248, EC 1.5.1.2). Catalysed by pyrroline-5-carboxylate reductase: proC.
* 3-Phospho-D-glycerate <=> 3-Phosphonooxypyruvate. 3-Phospho-D-glycerate + NAD+ <=> 3-Phosphonooxypyruvate + NADH + H+ (R01513, EC 1.1.1.95). Catalysed by D-3-phosphoglycerate dehydrogenase / 2-oxoglutarate reductase: serA (KP001_06455).
* Fe-coproporphyrin III <=> Heme. Fe-coproporphyrin III + 2 S-Adenosyl-L-methionine <=> Heme + 2 CO2 + 2 5'-Deoxyadenosine + 2 L-Methionine (R12002, EC 1.3.98.6). Catalysed by AdoMet-dependent heme synthase: KP001_16655.
* L-Arogenate <=> L-Phenylalanine. L-Arogenate <=> L-Phenylalanine + H2O + CO2 (R00691, EC 4.2.1.51). Catalysed by chorismate mutase / prephenate dehydratase: pheA.
* UDP-glucuronate <=> UDP-D-xylose. UDP-glucuronate <=> UDP-D-xylose + CO2 (R01384, EC 4.1.1.35). Catalysed by UDP-glucuronate decarboxylase: KP001_03010, KP001_04820.
* N-Acylsphingosine <=> Glucosylceramide. UDP-glucose + N-Acylsphingosine <=> UDP + Glucosylceramide (R01497, EC 2.4.1.80). Catalysed by ceramide glucosyltransferase: hpnI (KP001_11670).
* Starch <=> D-Glucose 1-phosphate. Starch + Orthophosphate <=> Amylose + D-Glucose 1-phosphate (R02111, EC 2.4.1.1). Catalysed by glycogen phosphorylase: KP001_05070, KP001_06650, glgP (KP001_17975); 4-alpha-glucanotransferase: malQ (KP001_21080).
* GDP-4-dehydro-6-deoxy-D-mannose <=> GDP-L-fucose. GDP-L-fucose + NADP+ <=> GDP-4-dehydro-6-deoxy-D-mannose + NADPH + H+ (R05692, EC 1.1.1.271). Catalysed by GDP-L-fucose synthase: KP001_03175, KP001_20295.
* UDP-N-acetyl-alpha-D-glucosamine <=> UDP-N-acetyl-D-mannosamine (R00420, EC 5.1.3.14). Catalysed by UDP-N-acetylglucosamine 2-epimerase (non-hydrolysing): wecB (KP001_04370).
* Hexadecanoic acid <=> Palmitoyl-CoA. ATP + Hexadecanoic acid + CoA <=> AMP + Palmitoyl-CoA + Diphosphate (R01280, EC 6.2.1.3). Catalysed by long-chain-fatty-acid---CoA ligase: KP001_05185, KP001_05575.
* Ubiquinone + NADH + H+ => Ubiquinol + NAD+. Ubiquinone + NADH + H+ + 4 H+ <=> Ubiquinol + NAD+ + 4 H+ (R11945, EC 7.1.1.2). Catalysed by NADH-quinone oxidoreductase subunit A: ndhC (KP001_15810), KP001_17370; NADH-quinone oxidoreductase subunit B: KP001_17375; NADH-quinone oxidoreductase subunit C: KP001_17380; NADH-quinone oxidoreductase subunit D: nuoD (KP001_17385); NADH-quinone oxidoreductase subunit E: KP001_01960, nuoE (KP001_15820), nuoE (KP001_17390); NADH-quinone oxidoreductase subunit F: nuoF (KP001_01965), nuoF (KP001_15825), nuoF (KP001_17395); NADH-quinone oxidoreductase subunit G: KP001_15830, KP001_17400; NADH-quinone oxidoreductase subunit H: nuoH (KP001_15835), nuoH (KP001_17405); NADH-quinone oxidoreductase subunit I: nuoI (KP001_15845), nuoI (KP001_17410); NADH-quinone oxidoreductase subunit J: KP001_15850, KP001_17415; NADH-quinone oxidoreductase subunit K: nuoK (KP001_15855), nuoK (KP001_17420); NADH-quinone oxidoreductase subunit L: nuoL (KP001_15860), nuoL (KP001_17425); NADH-quinone oxidoreductase subunit M: KP001_15865, KP001_17430; NADH-quinone oxidoreductase subunit N: KP001_15875, KP001_17435; bidirectional [NiFe] hydrogenase diaphorase subunit: KP001_01970; NADH-quinone oxidoreductase subunit B/C/D: KP001_15815.
* D-Ribose 5-phosphate <=> 5-Phospho-alpha-D-ribose 1-diphosphate. ATP + D-Ribose 5-phosphate <=> AMP + 5-Phospho-alpha-D-ribose 1-diphosphate (R01049, EC 2.7.6.1). Catalysed by ribose-phosphate pyrophosphokinase: KP001_08495.
* Plastoquinol + Oxidized plastocyanin => Plastoquinone + Reduced plastocyanin. Plastoquinol + 2 Oxidized plastocyanin + 2 H+ <=> Plastoquinone + 2 Reduced plastocyanin + 4 H+ (R03817, EC 7.1.1.6). Catalysed by cytochrome b6-f complex iron-sulfur subunit: KP001_01760, KP001_16930.
* 2-Oxoadipate <=> Glutaryl-CoA. 2-Oxoadipate + CoA + NAD+ <=> Glutaryl-CoA + CO2 + NADH + H+ (R01933, EC 1.2.1.-). Catalysed by dihydrolipoyl dehydrogenase: lpdA; 2-oxoglutarate dehydrogenase E2 component (dihydrolipoamide succinyltransferase): odhB.
* Malonyl-[acyl-carrier protein] + Hexadecanoyl-[acp] <=> 3-Oxostearoyl-[acp]. Hexadecanoyl-[acp] + Malonyl-[acyl-carrier protein] <=> 3-Oxostearoyl-[acp] + Acyl-carrier protein + CO2 (R07762, EC 2.3.1.179). Catalysed by 3-oxoacyl-[acyl-carrier-protein] synthase II: fabF.
* 3-Oxostearoyl-[acp] <=> (3R)-3-Hydroxyoctadecanoyl-[acyl-carrier protein]. 3-Oxostearoyl-[acp] + NADPH + H+ <=> (3R)-3-Hydroxyoctadecanoyl-[acyl-carrier protein] + NADP+ (R07763, EC 1.1.1.100). Catalysed by 3-oxoacyl-[acyl-carrier protein] reductase: fabG.
* (3R)-3-Hydroxyoctadecanoyl-[acyl-carrier protein] <=> (2E)-Octadecenoyl-[acp]. (3R)-3-Hydroxyoctadecanoyl-[acyl-carrier protein] <=> (2E)-Octadecenoyl-[acp] + H2O (R07764, EC 2.3.1.-, 4.2.1.-). Catalysed by 3-hydroxyacyl-[acyl-carrier-protein] dehydratase: fabZ.
* (2E)-Octadecenoyl-[acp] <=> Octadecanoyl-[acyl-carrier protein]. (2E)-Octadecenoyl-[acp] + NADH + H+ <=> Octadecanoyl-[acyl-carrier protein] + NAD+ (R07765, EC 1.3.1.9). Catalysed by enoyl-[acyl-carrier protein] reductase I: KP001_08740.
* CoA <=> Acyl-carrier protein. CoA + Apo-[acyl-carrier protein] <=> Adenosine 3',5'-bisphosphate + Acyl-carrier protein (R01625, EC 2.7.8.7, 2.7.8.-). Catalysed by holo-[acyl-carrier protein] synthase: KP001_00715; 4'-phosphopantetheinyl transferase: KP001_05700.
* Acyl-carrier protein <=> Pantetheine 4'-phosphate. Acyl-carrier protein + H2O <=> Pantetheine 4'-phosphate + Apo-[acyl-carrier protein] (R01623, EC 3.1.4.14). Catalysed by acyl carrier protein phosphodiesterase: KP001_06010.
* Pantetheine 4'-phosphate <=> Dephospho-CoA. Dephospho-CoA + H2O <=> Pantetheine 4'-phosphate + AMP (R03036, EC 3.6.1.9). Catalysed by nucleoside triphosphate diphosphatase: mazG (KP001_11565).
* Acetyl-CoA <=> Malonyl-CoA. Malonyl-CoA + Pyruvate <=> Acetyl-CoA + Oxaloacetate (R00353, EC 2.1.3.1). Catalysed by methylmalonyl-CoA carboxyltransferase 5S subunit: KP001_14770.
* Acetoacetyl-CoA <=> (S)-3-Hydroxybutanoyl-CoA. (S)-3-Hydroxybutanoyl-CoA + NADP+ <=> Acetoacetyl-CoA + NADPH + H+ (R01976, EC 1.1.1.157). Catalysed by 3-hydroxybutyryl-CoA dehydrogenase: KP001_01535, KP001_02015.
* 3-Oxopropanoate <=> beta-Alanine. beta-Alanine + 2-Oxoglutarate <=> 3-Oxopropanoate + L-Glutamate (R00908, EC 2.6.1.19). Catalysed by 4-aminobutyrate aminotransferase: KP001_10490; 4-aminobutyrate aminotransferase / (S)-3-amino-2-methylpropionate transaminase / 5-aminovalerate transaminase: gabT.
* Propanoyl-CoA <=> Propanoyl phosphate. Propanoyl-CoA + Orthophosphate <=> Propanoyl phosphate + CoA (R00921, EC 2.3.1.8). Catalysed by phosphate acetyltransferase: pta.
* Propanoyl-CoA <=> (S)-Methylmalonyl-CoA. (S)-Methylmalonyl-CoA <=> Propanoyl-CoA + CO2 (R00923, EC 4.1.1.-). Catalysed by methylmalonyl-CoA decarboxylase: scpB (KP001_12745).
* Propanoyl-CoA <=> 2-Methylacetoacetyl-CoA. Propanoyl-CoA + Acetyl-CoA <=> CoA + 2-Methylacetoacetyl-CoA (R00927, EC 2.3.1.16). Catalysed by acetyl-CoA acyltransferase: KP001_05565.
* Propanoyl-CoA <=> (S)-Methylmalonyl-CoA. (S)-Methylmalonyl-CoA + Pyruvate <=> Propanoyl-CoA + Oxaloacetate (R00930, EC 2.1.3.1). Catalysed by methylmalonyl-CoA carboxyltransferase 5S subunit: KP001_14770.
* Succinate <=> Fumarate. Succinate + 2 Ferricytochrome c <=> Fumarate + 2 Ferrocytochrome c (R13137, EC 1.3.2.4). Catalysed by fumarate reductase (cytochrome): KP001_13600, KP001_16875.
